626522.3 (emmamglass/bacterialvaginosis_interactions): Citrate cycle (TCA cycle)
Organism: Alloprevotella tannerae ATCC 51259
8 reactions and 9 genes.
The model file names no subsystems; reactions are grouped by the subsystem or pathway that their identifiers have in BiGG, VMH, KEGG or MetaCyc, so a group may be only a fragment of its pathway.
The model names genes by KEGG entries, such as toh:BCB71_04030. These are probably homologs, not this organism's own genes.

1. Malate Dehydrogenase (Nad) (rxn34245_c), EC 1.1.1.299, 1.1.1.37
   L-Malate + NAD ⇌ Oxaloacetate + NADH + H+  (cytosol)
   Genes: toh:BCB71_04030

2. Fumarate Hydratase (rxn33856_c), EC 4.2.1.2
   L-Malate ⇌ H2O + Fumarate  (cytosol)
   Genes: alq:C7Y71_011490

3. Complex_II (rxn30643_c), EC 1.3.5.1
   Succinate + Q ⇌ QH2 + Fumarate  (cytosol)
   Genes: poc:NCTC13071_00506 or caba:SBC2_75270 or alq:C7Y71_006475 or alq:C7Y71_006470

4. Pyruvic Carboxylase (rxn28116_c), EC 6.4.1.1
   ATP + Pyruvate + H2CO3 → ADP + Phosphate + Oxaloacetate + H+  (cytosol)
   Genes: alq:C7Y71_008985

5. Aconitate Hydratase (rxn33231_c), EC 4.2.1.3, 4.2.1.4
   Citrate ⇌ H2O + cis-Aconitate  (cytosol)
   Genes: obj:EIO64_03340

6. Aconitate Hydratase, Cytoplasmic, Putative / Citrate Hydro-Lyase/Aconitase, Putative (rxn34304_c), EC 4.2.1.3
   cis-Aconitate + H2O ⇌ Isocitrate  (cytosol)
   Genes: obj:EIO64_03340

7. Isocitrate:Nadp+ Oxidoreductase (rxn32171_c), EC 1.1.1.42
   Isocitrate + NADP ⇌ NADPH + H+ + Oxalosuccinate  (cytosol)
   Genes: pdt:Prede_1103

8. IDH (ambiguous) (rxn25051_c), EC 1.1.1.42, 4.1.1.-
   Oxalosuccinate + H+ → CO2 + 2-Oxoglutarate  (cytosol)
   Genes: pdt:Prede_1103

Genes: toh:BCB71_04030, alq:C7Y71_011490, poc:NCTC13071_00506, caba:SBC2_75270, alq:C7Y71_006475, alq:C7Y71_006470, pdt:Prede_1103, alq:C7Y71_008985, obj:EIO64_03340